One subsystem of Path2Models BMID000000142138, a genome-scale metabolic model of Francisella tularensis subsp. holarctica F92: 1 reaction and 4 genes.
The model assigns no subsystems; reactions are grouped by the KEGG pathway of their KEGG reaction, so a group may be only a fragment of its pathway. Arrows are two-way because the pipeline did not curate directions.

1. Acetyl-CoA:carbon-dioxide ligase (ADP-forming), EC 6.4.1.2
   H(+) + malonyl-CoA(5-) + ADP + phosphate <-> acetyl-CoA(4-) + ATP + bicarbonate  (intracellular)
   Genes: F92_01595 or F92_07255 or F92_08810 or F92_08815

Subsystem: Aflatoxin biosynthesis